Lactobacillus paralimentarius strain KACC 16343 (Tjmoutinho/Lactobacillus): One carbon pool by folate
Organism: Companilactobacillus paralimentarius
10 reactions and 8 genes.
The model file names no subsystems; reactions are grouped by the subsystem or pathway that their identifiers have in BiGG, VMH, KEGG or MetaCyc, so a group may be only a fragment of its pathway.

reaction | equation | compartment | EC | gene rule | PMID
rxn00907_c: 5,10-methylenetetrahydrofolate:NADP+ oxidoreductase | NADP + 5-10-Methylenetetrahydrofolate <-> NADPH + 5-10-Methenyltetrahydrofolate | cytosol | 1.5.1.5 | 83526_._4_._peg_._2498 and 83526_._4_._peg_._2498 | -
rxn01211_c: 5,10-Methenyltetrahydrofolate 5-hydrolase(decyclizing) | H2O + 5-10-Methenyltetrahydrofolate <-> H+ + 10-Formyltetrahydrofolate | cytosol | 3.5.4.9 | 83526_._4_._peg_._281 or (83526_._4_._peg_._2498 and 83526_._4_._peg_._2498) | -
rxn00690_c: Formate:tetrahydrofolate ligase (ADP-forming) | ATP + Formate + Tetrahydrofolate <-> ADP + Phosphate + 10-Formyltetrahydrofolate | cytosol | 6.3.4.3 | 83526_._4_._peg_._281 | -
rxn03005_c: rxn03005 | 2 H+ + Tetrahydrofolate + N-Formyl-GAR <-> H2O + 5-10-Methenyltetrahydrofolate + GAR | cytosol | 2.1.2.2 | 83526_._4_._peg_._2685 | -
rxn01652_c: S-Aminomethyldihydrolipoylprotein:(6S)-tetrahydrofolate aminomethyltransferase (ammonia-forming) | H2O + 5-10-Methenyltetrahydrofolate <-> H+ + 5-Formyltetrahydrofolate | cytosol | 2.1.2.10 | 83526_._4_._peg_._2685 | -
rxn02283_c: 5-Formyltetrahydrofolate:L-glutamate N-formiminotransferase | L-Glutamate + 5-Formyltetrahydrofolate <-> H+ + Tetrahydrofolate + N-Formyl-L-glutamate | cytosol | 2.1.2.5 | 83526_._4_._peg_._2508 | -
rxn00686_c: 5,6,7,8-Tetrahydrofolate:NADP+ oxidoreductase | NADP + Tetrahydrofolate <-> NADPH + H+ + Dihydrofolate | cytosol | 1.5.1.3 | 83526_._4_._peg_._1797 or 83526_._4_._peg_._372 | -
rxn01602_c: Dihydrofolate:NADP+ oxidoreductase | NADP + Dihydrofolate <-> NADPH + H+ + Folate | cytosol | 1.5.1.3 | 83526_._4_._peg_._1797 or 83526_._4_._peg_._372 | -
rxn01653_c: 5-Formyltetrahydrofolate cyclo-ligase (ADP-forming) | ATP + 5-Formyltetrahydrofolate -> ADP + Phosphate + 5-10-Methenyltetrahydrofolate | cytosol | 6.3.3.2 | 83526_._4_._peg_._1466 or 83526_._4_._peg_._2476 | -
rxn00910_c: 5-methyltetrahydrofolate:NADP+ oxidoreductase | NADPH + H+ + 5-10-Methylenetetrahydrofolate -> NADP + 5-Methyltetrahydrofolate | cytosol | 1.5.1.20 | - | -

Genes: 83526_._4_._peg_._2498, 83526_._4_._peg_._2508, 83526_._4_._peg_._281, 83526_._4_._peg_._1466, 83526_._4_._peg_._2476, 83526_._4_._peg_._2685, 83526_._4_._peg_._1797, 83526_._4_._peg_._372